Lactobacillus rhamnosus strain 699_LRHA (Tjmoutinho/Lactobacillus): Lysine biosynthesis
Organism: Lacticaseibacillus rhamnosus
8 reactions and 6 genes.
The model file names no subsystems; reactions are grouped by the subsystem or pathway that their identifiers have in BiGG, VMH, KEGG or MetaCyc, so a group may be only a fragment of its pathway.

1. Acetyl-L,L-diaminopimelate aminotransferase, EC 2.6.1.-
   2-Oxoglutarate + N-acetyl-LL-2,6-diaminopimelate <-> L-Glutamate + L-2-Acetamido-6-oxopimelate  (cytosol)
   Genes: 47715__SBML_DOTmSBML_DOT__peg_._1561 or 47715__SBML_DOTmSBML_DOT__peg_._298

2. Acetyl-CoA:L-2,3,4,5-tetrahydrodipicolinate N2-acetyltransferase, EC 2.3.1.89
   H2O + Acetyl-CoA + tetrahydrodipicolinate <-> CoA + L-2-Acetamido-6-oxopimelate  (cytosol)
   Genes: 47715__SBML_DOTmSBML_DOT__peg_._818

3. N6-Acetyl-LL-2,6-diaminoheptanedioate amidohydrolase, EC 3.5.1.47
   H2O + N-acetyl-LL-2,6-diaminopimelate <-> Acetate + LL-2,6-Diaminopimelate  (cytosol)
   Genes: 47715__SBML_DOTmSBML_DOT__peg_._819

4. LL-2,6-Diaminoheptanedioate 2-epimerase, EC 5.1.1.7
   LL-2,6-Diaminopimelate <-> meso-2,6-Diaminopimelate  (cytosol)
   Genes: 47715__SBML_DOTmSBML_DOT__peg_._814

5. meso-2,6-diaminoheptanedioate carboxy-lyase (L-lysine-forming), EC 4.1.1.20
   H+ + meso-2,6-Diaminopimelate <-> CO2 + L-Lysine  (cytosol)
   Genes: 47715__SBML_DOTmSBML_DOT__peg_._817

6. UDP-N-acetylmuramoyl-L-alanyl-D-glutamate:(L)-meso-2,6-diaminoheptanedioate gamma-ligase (ADP-forming), EC 6.3.2.13
   ATP + meso-2,6-Diaminopimelate + UDP-N-acetylmuramoyl-L-alanyl-D-glutamate -> ADP + Phosphate + H+ + UDP-N-acetylmuramoyl-L-alanyl-D-gamma-glutamyl-meso-2-6-diaminopimelate  (cytosol)

7. UDP-N-acetylmuramoyl-L-alanyl-D-glutamyl-meso-2,6-diaminoheptanedioate:D-alanyl-D-alanine ligase(ADP-forming), EC 6.3.2.10, 6.3.2.15
   ATP + Ala-Ala + UDP-N-acetylmuramoyl-L-alanyl-D-gamma-glutamyl-meso-2-6-diaminopimelate -> ADP + Phosphate + H+ + UDP-N-acetylmuramoyl-L-alanyl-D-glutamyl-6-carboxy-L-lysyl-D-alanyl- D-alanine  (cytosol)

8. rxn03012, EC 3.5.99.-
   L-2-Amino-6-oxopimelate -> H2O + H+ + tetrahydrodipicolinate  (cytosol)